One subsystem of Lactobacillus plantarum strain I61 (Tjmoutinho/Lactobacillus), a genome-scale metabolic model of Lactiplantibacillus plantarum: 4 reactions and 6 genes.
The model file names no subsystems; reactions are grouped by the subsystem or pathway that their identifiers have in BiGG, VMH, KEGG or MetaCyc, so a group may be only a fragment of its pathway.

- Sedoheptulose 1,7-bisphosphate <=> Glycerone-phosphate + D-Erythrose4-phosphate in the cytosol. Sedoheptulose 1,7-bisphosphate D-glyceraldehyde-3-phosphate-lyase (EC 4.1.2.-, 4.1.2.13), encoded by 1590_._324_._peg_._1639.
- D-fructose-6-phosphate + Glyceraldehyde3-phosphate <=> D-Xylulose5-phosphate + D-Erythrose4-phosphate in the cytosol. D-Fructose 6-phosphate:D-glyceraldehyde-3-phosphate glycolaldehyde transferase (EC 2.2.1.1), encoded by 1590_._324_._peg_._1402 or 1590_._324_._peg_._637.
- H2O + Sedoheptulose 1,7-bisphosphate => Phosphate + Sedoheptulose7-phosphate in the cytosol. Sedoheptulose 1,7-bisphosphate 1-phosphohydrolase (EC 3.1.3.11, 3.1.3.37), encoded by 1590_._324_._peg_._1612.
- Phosphate + D-fructose-6-phosphate => H2O + Acetylphosphate + D-Erythrose4-phosphate in the cytosol. D-fructose-6-phosphate D-erythrose-4-phosphate-lyase (adding phosphate; acetyl-phosphate-forming) (EC 4.1.2.22), encoded by 1590_._324_._peg_._1537 or 1590_._324_._peg_._625.

Genes: 1590_._324_._peg_._1639, 1590_._324_._peg_._1612, 1590_._324_._peg_._1537, 1590_._324_._peg_._625, 1590_._324_._peg_._1402, 1590_._324_._peg_._637

Subsystem: Carbon fixation in photosynthetic organisms